One subsystem of 412418.11 (emmamglass/Bacterial_Pathogens_GENRE_Database), a genome-scale metabolic model of Borrelia recurrentis A1: 4 reactions and 1 gene.
The model file names no subsystems; reactions are grouped by the subsystem or pathway that their identifiers have in BiGG, VMH, KEGG or MetaCyc, so a group may be only a fragment of its pathway.
Identifiers like hhy:Halhy_6584 are KEGG genes, often of other species, which seem to stand in for this genome's matching genes.

reaction | equation | compartment | EC | gene rule | PMID
5alpha-cholest-7-en-3beta-ol, NAD(P)H:oxygen 5-oxidoreductase | Episterol + NADP <-> 5-Dehydroepisterol + NADPH + H+ | cytosol | 1.14.21.6 | hhy:Halhy_6584 | -
R07491 | Episterol <-> 2 H+ + 5-Dehydroepisterol | cytosol | 1.14.21.6, 1.3.3.- | hhy:Halhy_6584 | -
rxn07317 | delta7-Avenasterol <-> 5-Dehydroavenasterol + 2 H+ | cytosol | 1.14.21.6 | hhy:Halhy_6584 | -
Delta7-Sterol-C5(6)-Desaturase | Lathosterol + NADPH + O2 + H+ -> Provitamin D3 + 2 H2O + NADP | cytosol | 1.14.21.6 | hhy:Halhy_6584 | -

Subsystem: Steroid biosynthesis